A KEGG organism pathway
Organism: Cutibacterium granulosum (Prokaryotes > Bacteria > Actinomycetota > Cutibacterium)
Projected from a reference pathway through KEGG orthologs, so not all of it need apply to this organism.

Reactions:
  Nitrite => Nitric oxide. Nitric oxide + H2O + Ferricytochrome c <=> Nitrite + Ferrocytochrome c + H+ (R00783, EC 1.7.2.1). Catalysed by nitrite reductase (NO-forming): aniA (4412665_00473).
  Nitrite => Nitric oxide. Nitric oxide + H2O + Oxidized azurin <=> Nitrite + Reduced azurin + H+ (R00785, EC 1.7.2.1). Catalysed by nitrite reductase (NO-forming): aniA.

Name of this pathway: Nitrogen cycle - Cutibacterium granulosum
KEGG pathway cgrn01310
Class: Pathway map

This map is essentially the same as map00910 Nitrogen metabolism, but an emphasis here is how chemical compounds are transformed as a biogeochemical cycle and how different microorganisms are involved in specific transformation processes represented by KEGG module M numbers. They include: nitrogen fixation of converting atmospheric nitrogen to ammonia by diazotrophs, such as Rhizobium and Klebsiella, nitrification or oxidation of ammonia to nitrite and nitrate by denitrifying bacteria, such as Nitrosospira, denitrification or reduction of nitrate ultimately to molecular nitrogen by denitrifying bacteria, such as Pseudomonas, dissimilatory nitrate reduction from nitrate to ammonia by many bacteria including Enterobacteria, and annamox or anaerobic ammonium oxidation for conversion of nitrite and ammonium ion directly to molecular nitrogen by certain Planctomycetota. In the nitrogen cycle, eukaryotes are involved only in the energy-consuming assimilatory nitrate reduction. More details of organism groups responsible for each transformation step can be viewed from Taxonomy mapping.
